A KEGG organism pathway
Organism: Bacillus rugosus (Prokaryotes > Bacteria > Bacilli > Bacillus) (part 1 of 2)
Projected from a reference pathway through KEGG orthologs, so not all of it need apply to this organism.

Reaction sequence 1
Step 1: GTP => 2,5-Diamino-6-(5-phospho-D-ribosylamino)pyrimidin-4(3H)-one. GTP + 4 H2O <=> Formate + 2,5-Diamino-6-(5-phospho-D-ribosylamino)pyrimidin-4(3H)-one + 2 Orthophosphate (R00425, EC 3.5.4.25). Catalysed by 3,4-dihydroxy 2-butanone 4-phosphate synthase / GTP cyclohydrolase II: M0696_11495.
Step 2: 2,5-Diamino-6-(5-phospho-D-ribosylamino)pyrimidin-4(3H)-one => 5-Amino-6-(5'-phosphoribosylamino)uracil. 2,5-Diamino-6-(5-phospho-D-ribosylamino)pyrimidin-4(3H)-one + H2O <=> 5-Amino-6-(5'-phosphoribosylamino)uracil + Ammonia (R03459, EC 3.5.4.26). Catalysed by diaminohydroxyphosphoribosylaminopyrimidine deaminase / 5-amino-6-(5-phosphoribosylamino)uracil reductase: ribD (M0696_11505).
Step 3: 5-Amino-6-(5'-phosphoribosylamino)uracil => 5-Amino-6-(5'-phospho-D-ribitylamino)uracil. 5-Amino-6-(5'-phospho-D-ribitylamino)uracil + NADP+ <=> 5-Amino-6-(5'-phosphoribosylamino)uracil + NADPH + H+ (R03458, EC 1.1.1.193). Catalysed by diaminohydroxyphosphoribosylaminopyrimidine deaminase / 5-amino-6-(5-phosphoribosylamino)uracil reductase: ribD.
Step 4: 5-Amino-6-(5'-phospho-D-ribitylamino)uracil => 5-Amino-6-(1-D-ribitylamino)uracil. 5-Amino-6-(5'-phospho-D-ribitylamino)uracil + H2O <=> 5-Amino-6-(1-D-ribitylamino)uracil + Orthophosphate (R07280, EC 3.1.3.104). Catalysed by 5-amino-6-(5-phospho-D-ribitylamino)uracil phosphatase: M0696_02325, yitU (M0696_06145), ywtE (M0696_18185).
Step 5: New starting compound: D-Ribulose 5-phosphate => L-3,4-Dihydroxybutan-2-one 4-phosphate. D-Ribulose 5-phosphate <=> L-3,4-Dihydroxybutan-2-one 4-phosphate + Formate (R07281, EC 4.1.99.12). Catalysed by 3,4-dihydroxy 2-butanone 4-phosphate synthase / GTP cyclohydrolase II: M0696_11495.
Step 6: 5-Amino-6-(1-D-ribitylamino)uracil + L-3,4-Dihydroxybutan-2-one 4-phosphate => 6,7-Dimethyl-8-(D-ribityl)lumazine. 5-Amino-6-(1-D-ribitylamino)uracil + L-3,4-Dihydroxybutan-2-one 4-phosphate <=> 6,7-Dimethyl-8-(D-ribityl)lumazine + 2 H2O + Orthophosphate (R04457, EC 2.5.1.78). Catalysed by 6,7-dimethyl-8-ribityllumazine synthase: ribH (M0696_11490).
Step 7: 6,7-Dimethyl-8-(D-ribityl)lumazine => Riboflavin. 2 6,7-Dimethyl-8-(D-ribityl)lumazine <=> Riboflavin + 5-Amino-6-(1-D-ribitylamino)uracil (R00066, EC 2.5.1.9). Catalysed by riboflavin synthase: ribE (M0696_11500).
Step 8: Riboflavin => FMN. ATP + Riboflavin <=> ADP + FMN (R00549, EC 2.7.1.26). Catalysed by riboflavin kinase / FMN adenylyltransferase: ribF (M0696_09020).
Step 9: FMN => FAD. ATP + FMN <=> Diphosphate + FAD (R00161, EC 2.7.7.2). Catalysed by riboflavin kinase / FMN adenylyltransferase: ribF.

Reaction sequence 2
Step 1: Chorismate <=> Isochorismate (R01717, EC 5.4.4.2). Catalysed by menaquinone-specific isochorismate synthase: M0696_15380.
Step 2: Isochorismate => 2-Succinyl-5-enolpyruvyl-6-hydroxy-3-cyclohexene-1-carboxylate. Isochorismate + 2-Oxoglutarate <=> 2-Succinyl-5-enolpyruvyl-6-hydroxy-3-cyclohexene-1-carboxylate + CO2 (R08165, EC 2.2.1.9). Catalysed by 2-succinyl-5-enolpyruvyl-6-hydroxy-3-cyclohexene-1-carboxylate synthase: menD (M0696_15375).
Step 3: 2-Succinyl-5-enolpyruvyl-6-hydroxy-3-cyclohexene-1-carboxylate => (1R,6R)-6-Hydroxy-2-succinylcyclohexa-2,4-diene-1-carboxylate. 2-Succinyl-5-enolpyruvyl-6-hydroxy-3-cyclohexene-1-carboxylate <=> (1R,6R)-6-Hydroxy-2-succinylcyclohexa-2,4-diene-1-carboxylate + Pyruvate (R08166, EC 4.2.99.20). Catalysed by 2-succinyl-6-hydroxy-2,4-cyclohexadiene-1-carboxylate synthase: menH (M0696_15370).
Step 4: (1R,6R)-6-Hydroxy-2-succinylcyclohexa-2,4-diene-1-carboxylate => 2-Succinylbenzoate. 2-Succinylbenzoate + H2O <=> (1R,6R)-6-Hydroxy-2-succinylcyclohexa-2,4-diene-1-carboxylate (R04031, EC 4.2.1.113). Catalysed by o-succinylbenzoate synthase: menC (M0696_15355).
Step 5: 2-Succinylbenzoate => 2-Succinylbenzoyl-CoA. ATP + 2-Succinylbenzoate + CoA <=> AMP + Diphosphate + 2-Succinylbenzoyl-CoA (R04030, EC 6.2.1.26). Catalysed by o-succinylbenzoate---CoA ligase: M0696_15360.
Step 6: 2-Succinylbenzoyl-CoA => 1,4-Dihydroxy-2-naphthoyl-CoA. 2-Succinylbenzoyl-CoA <=> 1,4-Dihydroxy-2-naphthoyl-CoA + H2O (R07263, EC 4.1.3.36). Catalysed by naphthoate synthase: menB (M0696_15365).
Step 7: 1,4-Dihydroxy-2-naphthoyl-CoA => 1,4-Dihydroxy-2-naphthoate. 1,4-Dihydroxy-2-naphthoyl-CoA + H2O <=> 1,4-Dihydroxy-2-naphthoate + CoA (R07262, EC 3.1.2.28). Catalysed by 1,4-dihydroxy-2-naphthoyl-CoA hydrolase: M0696_15950.
Step 8: 1,4-Dihydroxy-2-naphthoate + all-trans-Polyprenyl diphosphate => Demethylmenaquinol. all-trans-Polyprenyl diphosphate + 1,4-Dihydroxy-2-naphthoate <=> Demethylmenaquinol + Diphosphate + CO2 (R10757, EC 2.5.1.74). Catalysed by 1,4-dihydroxy-2-naphthoate polyprenyltransferase: M0696_19540.
Step 9: Demethylmenaquinol => Menaquinol. Demethylmenaquinol + S-Adenosyl-L-methionine <=> Menaquinol + S-Adenosyl-L-homocysteine (R09736, EC 2.1.1.163). Catalysed by demethylmenaquinone methyltransferase / 2-methoxy-6-polyprenyl-1,4-benzoquinol methylase: menG (M0696_11235).

Reaction sequence 3
Step 1: L-Glutamyl-tRNA(Glu) => (S)-4-Amino-5-oxopentanoate. L-Glutamyl-tRNA(Glu) + NADPH + H+ <=> (S)-4-Amino-5-oxopentanoate + tRNA(Glu) + NADP+ (R04109, EC 1.2.1.70). Catalysed by glutamyl-tRNA reductase: hemA (M0696_14075).
Step 2: (S)-4-Amino-5-oxopentanoate => 5-Aminolevulinate. 5-Aminolevulinate <=> (S)-4-Amino-5-oxopentanoate (R02272, EC 5.4.3.8). Catalysed by glutamate-1-semialdehyde 2,1-aminomutase: M0696_04865, hemL (M0696_14050).
Step 3: 5-Aminolevulinate => Porphobilinogen. 2 5-Aminolevulinate <=> Porphobilinogen + 2 H2O (R00036, EC 4.2.1.24). Catalysed by porphobilinogen synthase: hemB (M0696_14055).
Step 4: Porphobilinogen => Hydroxymethylbilane. 4 Porphobilinogen + H2O <=> Hydroxymethylbilane + 4 Ammonia (R00084, EC 2.5.1.61). Catalysed by hydroxymethylbilane synthase: hemC (M0696_14065).
Step 5: Hydroxymethylbilane => Uroporphyrinogen III. Hydroxymethylbilane <=> Uroporphyrinogen III + H2O (R03165, EC 4.2.1.75). Catalysed by uroporphyrinogen-III synthase: M0696_06690, hemD (M0696_14060); uroporphyrinogen III methyltransferase / synthase: cobA (M0696_01885).
Step 6: Uroporphyrinogen III => Coproporphyrinogen III. Uroporphyrinogen III <=> Coproporphyrinogen III + 4 CO2 (R03197, EC 4.1.1.37). Catalysed by uroporphyrinogen decarboxylase: hemE (M0696_05690).
Step 7: Coproporphyrinogen III => Coproporphyrin III. Coproporphyrinogen III + 3 Oxygen <=> Coproporphyrin III + 3 Hydrogen peroxide (R04178, EC 1.3.3.15). Catalysed by protoporphyrinogen/coproporphyrinogen III oxidase: hemY (M0696_05700).
Step 8: Coproporphyrin III => Fe-coproporphyrin III. Fe-coproporphyrin III + 2 H+ <=> Coproporphyrin III + Fe2+ (R11329, EC 4.99.1.9). Catalysed by protoporphyrin/coproporphyrin ferrochelatase: hemH (M0696_05695).
Step 9: Fe-coproporphyrin III => Heme. Fe-coproporphyrin III + 2 Hydrogen peroxide <=> Heme + 2 CO2 + 4 H2O (R11522, EC 1.3.98.5). Catalysed by hydrogen peroxide-dependent heme synthase: M0696_19145.

Reaction sequence 4
Step 1: Sulfur-carrier protein => Adenylyl-[sulfur-carrier protein]. Sulfur-carrier protein + ATP <=> Adenylyl-[sulfur-carrier protein] + Diphosphate (R07459, EC 2.7.7.73). Catalysed by sulfur carrier protein ThiS adenylyltransferase: thiF (M0696_06445).
Step 2: Adenylyl-[sulfur-carrier protein] => Thiocarboxy-[sulfur-carrier protein]. [Enzyme]-S-sulfanylcysteine + Adenylyl-[sulfur-carrier protein] + Reduced acceptor <=> AMP + Thiocarboxy-[sulfur-carrier protein] + [Enzyme]-cysteine + Acceptor (R07461, EC 2.8.1.4). Catalysed by tRNA uracil 4-sulfurtransferase: thiI (M0696_14755).
Step 3: New starting compound: Glycine => Iminoglycine. Glycine + Oxygen <=> Iminoglycine + Hydrogen peroxide (R07463, EC 1.4.3.19). Catalysed by glycine oxidase: thiO (M0696_06430).
Step 4: 1-Deoxy-D-xylulose 5-phosphate + Iminoglycine + Thiocarboxy-[sulfur-carrier protein] => 2-[(2R,5Z)-2-Carboxy-4-methylthiazol-5(2H)-ylidene]ethyl phosphate. 1-Deoxy-D-xylulose 5-phosphate + Iminoglycine + Thiocarboxy-[sulfur-carrier protein] <=> 2-[(2R,5Z)-2-Carboxy-4-methylthiazol-5(2H)-ylidene]ethyl phosphate + Sulfur-carrier protein + 2 H2O (R10247, EC 2.8.1.10). Catalysed by thiazole synthase: thiG (M0696_06440).
Step 5: 2-[(2R,5Z)-2-Carboxy-4-methylthiazol-5(2H)-ylidene]ethyl phosphate <=> 2-(2-Carboxy-4-methylthiazol-5-yl)ethyl phosphate (R09977, EC 5.3.99.10). Catalysed by thiazole tautomerase (transcriptional regulator TenI): tenI (M0696_06425).
Step 6: New starting compound: Aminoimidazole ribotide => 4-Amino-2-methyl-5-(phosphooxymethyl)pyrimidine. Aminoimidazole ribotide + S-Adenosyl-L-methionine <=> 4-Amino-2-methyl-5-(phosphooxymethyl)pyrimidine + 5'-Deoxyadenosine + L-Methionine + Formate + CO (R03472, EC 4.1.99.17). Catalysed by phosphomethylpyrimidine synthase: thiC (M0696_05005).
Step 7: 4-Amino-2-methyl-5-(phosphooxymethyl)pyrimidine => 4-Amino-5-hydroxymethyl-2-methylpyrimidine diphosphate. ATP + 4-Amino-2-methyl-5-(phosphooxymethyl)pyrimidine <=> ADP + 4-Amino-5-hydroxymethyl-2-methylpyrimidine diphosphate (R04509, EC 2.7.4.7). Catalysed by hydroxymethylpyrimidine/phosphomethylpyrimidine kinase: thiD (M0696_06450).
Step 8: 4-Amino-5-hydroxymethyl-2-methylpyrimidine diphosphate + 2-(2-Carboxy-4-methylthiazol-5-yl)ethyl phosphate => Thiamin monophosphate. 4-Amino-5-hydroxymethyl-2-methylpyrimidine diphosphate + 2-(2-Carboxy-4-methylthiazol-5-yl)ethyl phosphate <=> Thiamin monophosphate + Diphosphate + CO2 (R10712, EC 2.5.1.3). Catalysed by thiamine-phosphate pyrophosphorylase: thiE (M0696_19440).
Step 9: Thiamin monophosphate => Thiamin diphosphate. ATP + Thiamin monophosphate <=> ADP + Thiamin diphosphate (R00617, EC 2.7.4.16). Catalysed by thiamine-monophosphate kinase: thiL (M0696_03330).

Reaction sequence 5
Step 1: L-Glutamyl-tRNA(Glu) => (S)-4-Amino-5-oxopentanoate. Reaction R04109 (hemA), as in step 1 of reaction sequence 3.
Step 2: (S)-4-Amino-5-oxopentanoate => 5-Aminolevulinate. Reaction R02272 (M0696_04865, hemL), as in step 2 of reaction sequence 3.
Step 3: 5-Aminolevulinate => Porphobilinogen. Reaction R00036 (hemB), as in step 3 of reaction sequence 3.
Step 4: Porphobilinogen => Hydroxymethylbilane. Reaction R00084 (hemC), as in step 4 of reaction sequence 3.
Step 5: Hydroxymethylbilane => Uroporphyrinogen III. Reaction R03165 (M0696_06690, hemD, cobA), as in step 5 of reaction sequence 3.
Step 6: Uroporphyrinogen III => Precorrin 2. 2 S-Adenosyl-L-methionine + Uroporphyrinogen III <=> 2 S-Adenosyl-L-homocysteine + Precorrin 2 (R03194, EC 2.1.1.107). Catalysed by uroporphyrin-III C-methyltransferase: cobA (M0696_08485); uroporphyrinogen III methyltransferase / synthase: cobA.
Step 7: Precorrin 2 => Sirohydrochlorin. Precorrin 2 + NAD+ <=> Sirohydrochlorin + NADH + H+ (R03947, EC 1.3.1.76). Catalysed by precorrin-2 dehydrogenase: sirC (M0696_08495).
Step 8: Sirohydrochlorin => Siroheme. Siroheme + 2 H+ <=> Fe2+ + Sirohydrochlorin (R02864, EC 4.99.1.4). Catalysed by sirohydrochlorin ferrochelatase: sirB (M0696_08490).

Reaction sequence 6 (genes listed for only part of it)
Step 1: GTP => Formamidopyrimidine nucleoside triphosphate. GTP + H2O <=> Formamidopyrimidine nucleoside triphosphate (R00428, EC 3.5.4.16). Catalysed by GTP cyclohydrolase IA: folE (M0696_11250); GTP cyclohydrolase IB: folE2 (M0696_01915).
Step 2: Formamidopyrimidine nucleoside triphosphate => 2,5-Diaminopyrimidine nucleoside triphosphate. Formamidopyrimidine nucleoside triphosphate + H2O <=> 2,5-Diaminopyrimidine nucleoside triphosphate + Formate (R05046, EC 3.5.4.16). Catalysed by GTP cyclohydrolase IA: folE; GTP cyclohydrolase IB: folE2.
Step 3: 2,5-Diaminopyrimidine nucleoside triphosphate <=> 2,5-Diamino-6-(5'-triphosphoryl-3',4'-trihydroxy-2'-oxopentyl)-amino-4-oxopyrimidine (R05048, EC 3.5.4.16). Catalysed by GTP cyclohydrolase IA: folE; GTP cyclohydrolase IB: folE2.
Step 4: 2,5-Diamino-6-(5'-triphosphoryl-3',4'-trihydroxy-2'-oxopentyl)-amino-4-oxopyrimidine => 7,8-Dihydroneopterin 3'-triphosphate. 7,8-Dihydroneopterin 3'-triphosphate + H2O <=> 2,5-Diamino-6-(5'-triphosphoryl-3',4'-trihydroxy-2'-oxopentyl)-amino-4-oxopyrimidine (R04639, EC 3.5.4.16). Catalysed by GTP cyclohydrolase IA: folE; GTP cyclohydrolase IB: folE2.
Step 5: 7,8-Dihydroneopterin 3'-triphosphate => Dihydroneopterin phosphate. Reaction R04638. No gene is listed for this step.
Step 6: Dihydroneopterin phosphate => 7,8-Dihydroneopterin. Reaction R04621. No gene is listed for this step.
  Alternative to steps 5-6: 7,8-Dihydroneopterin 3'-triphosphate => 7,8-Dihydroneopterin. 7,8-Dihydroneopterin 3'-triphosphate + 3 H2O <=> 7,8-Dihydroneopterin + 3 Orthophosphate (R04620, EC 3.1.3.1). Catalysed by alkaline phosphatase: phoB (M0696_03220), M0696_03790, phoA (M0696_05315); alkaline phosphatase D: phoD (M0696_01545).
Step 7: 7,8-Dihydroneopterin => 6-(Hydroxymethyl)-7,8-dihydropterin. 7,8-Dihydroneopterin <=> Glycolaldehyde + 6-(Hydroxymethyl)-7,8-dihydropterin (R03504, EC 4.1.2.25). Catalysed by 7,8-dihydroneopterin aldolase/epimerase/oxygenase: folB (M0696_00460).
Step 8: 6-(Hydroxymethyl)-7,8-dihydropterin => 6-Hydroxymethyl-7,8-dihydropterin diphosphate. ATP + 6-(Hydroxymethyl)-7,8-dihydropterin <=> AMP + 6-Hydroxymethyl-7,8-dihydropterin diphosphate (R03503, EC 2.7.6.3). Catalysed by 2-amino-4-hydroxy-6-hydroxymethyldihydropteridine diphosphokinase: folK (M0696_00465).
Step 9: From the product of step 7: 6-(Hydroxymethyl)-7,8-dihydropterin => Dihydropteroate. 6-(Hydroxymethyl)-7,8-dihydropterin + 4-Aminobenzoate <=> Dihydropteroate + H2O (R03066, EC 2.5.1.15). Catalysed by dihydropteroate synthase: folP (M0696_00455).
Step 10: From the product of step 8: 6-Hydroxymethyl-7,8-dihydropterin diphosphate => Dihydropteroate. 6-Hydroxymethyl-7,8-dihydropterin diphosphate + 4-Aminobenzoate <=> Diphosphate + Dihydropteroate (R03067, EC 2.5.1.15). Catalysed by dihydropteroate synthase: folP.
Step 11: Dihydropteroate => Dihydrofolate. ATP + Dihydropteroate + L-Glutamate <=> ADP + Orthophosphate + Dihydrofolate (R02237, EC 6.3.2.12, 6.3.2.17). Catalysed by dihydrofolate synthase / folylpolyglutamate synthase: M0696_14025.
Step 12: Dihydrofolate <=> Tetrahydrofolate. Tetrahydrofolate + NAD+ <=> Dihydrofolate + NADH + H+ (R00936, EC 1.5.1.3). Catalysed by dihydrofolate reductase: dfrA (M0696_10735). Alternatively: Tetrahydrofolate + NADP+ <=> Dihydrofolate + NADPH + H+ (R00939, EC 1.5.1.3). Catalysed by dihydrofolate reductase: dfrA.

Reaction sequence 7
Step 1: UMP <=> UDP. ATP + UMP <=> ADP + UDP (R00158, EC 2.7.4.22). Catalysed by uridylate kinase: pyrH (M0696_08940).
Step 2: UDP <=> UTP. ATP + UDP <=> ADP + UTP (R00156, EC 2.7.4.6). Catalysed by nucleoside-diphosphate kinase: ndk (M0696_11225).
Step 3: UTP => CTP. ATP + UTP + Ammonia <=> ADP + Orthophosphate + CTP (R00571, EC 6.3.4.2). Catalysed by CTP synthase: pyrG (M0696_18890). Alternatively: ATP + UTP + L-Glutamine + H2O <=> ADP + Orthophosphate + CTP + L-Glutamate (R00573, EC 6.3.4.2). Catalysed by CTP synthase: pyrG.
Step 4: CTP <=> CDP. ATP + CDP <=> ADP + CTP (R00570, EC 2.7.4.6). Catalysed by nucleoside-diphosphate kinase: ndk.

Reaction sequence 8
Step 1: L-Aspartate => Iminoaspartate. L-Aspartate + Oxygen <=> Iminoaspartate + Hydrogen peroxide (R00481, EC 1.4.3.16). Catalysed by L-aspartate oxidase: nadB (M0696_13915).
Step 2: Iminoaspartate => Quinolinate. Quinolinate + 2 H2O + Orthophosphate <=> Iminoaspartate + Glycerone phosphate (R04292, EC 2.5.1.72). Catalysed by quinolinate synthase: nadA (M0696_13905).
Step 3: Quinolinate => Nicotinate D-ribonucleotide. Nicotinate D-ribonucleotide + Diphosphate + CO2 <=> Quinolinate + 5-Phospho-alpha-D-ribose 1-diphosphate (R03348, EC 2.4.2.19). Catalysed by nicotinate-nucleotide pyrophosphorylase (carboxylating): nadC (M0696_13910).
Step 4: Nicotinate D-ribonucleotide => Deamino-NAD+. ATP + Nicotinate D-ribonucleotide <=> Diphosphate + Deamino-NAD+ (R03005, EC 2.7.7.18). Catalysed by nicotinate-nucleotide adenylyltransferase: M0696_12740.
Step 5: Deamino-NAD+ => NAD+. ATP + Deamino-NAD+ + Ammonia <=> AMP + Diphosphate + NAD+ (R00189, EC 6.3.1.5). Catalysed by NAD+ synthase: nadE (M0696_01810).

Reaction sequence 9
Step 1: L-Valine <=> 3-Methyl-2-oxobutanoic acid. L-Valine + 2-Oxoglutarate <=> 3-Methyl-2-oxobutanoic acid + L-Glutamate (R01214, EC 2.6.1.42). Catalysed by branched-chain amino acid aminotransferase: M0696_01415, M0696_19580.
Step 2: 3-Methyl-2-oxobutanoic acid => 2-Dehydropantoate. 5,10-Methylenetetrahydrofolate + 3-Methyl-2-oxobutanoic acid + H2O <=> Tetrahydrofolate + 2-Dehydropantoate (R01226, EC 2.1.2.11). Catalysed by 3-methyl-2-oxobutanoate hydroxymethyltransferase: panB (M0696_11075).
Step 3: 2-Dehydropantoate => (R)-Pantoate. (R)-Pantoate + NADP+ <=> 2-Dehydropantoate + NADPH + H+ (R02472, EC 1.1.1.169). Catalysed by 2-dehydropantoate 2-reductase: M0696_07885, M0696_08235.
Step 4: New starting compound: L-Aspartate => beta-Alanine. L-Aspartate <=> beta-Alanine + CO2 (R00489, EC 4.1.1.11). Catalysed by aspartate 1-decarboxylase: panD (M0696_11065).
Step 5: (R)-Pantoate + beta-Alanine => Pantothenate. ATP + (R)-Pantoate + beta-Alanine <=> AMP + Diphosphate + Pantothenate (R02473, EC 6.3.2.1). Catalysed by pantoate--beta-alanine ligase: panC (M0696_11070).

Reaction sequence 10
Step 1: Pantothenate => D-4'-Phosphopantothenate. ATP + Pantothenate <=> ADP + D-4'-Phosphopantothenate (R03018, EC 2.7.1.33). Catalysed by type I pantothenate kinase: coaA (M0696_11770); type III pantothenate kinase: M0696_00420.
Step 2: D-4'-Phosphopantothenate => (R)-4'-Phosphopantothenoyl-L-cysteine. CTP + D-4'-Phosphopantothenate + L-Cysteine <=> CMP + Diphosphate + (R)-4'-Phosphopantothenoyl-L-cysteine (R04231, EC 6.3.2.5). Catalysed by phosphopantothenoylcysteine decarboxylase / phosphopantothenate---cysteine ligase: coaBC (M0696_08530).
Step 3: (R)-4'-Phosphopantothenoyl-L-cysteine => Pantetheine 4'-phosphate. (R)-4'-Phosphopantothenoyl-L-cysteine <=> Pantetheine 4'-phosphate + CO2 (R03269, EC 4.1.1.36). Catalysed by phosphopantothenoylcysteine decarboxylase / phosphopantothenate---cysteine ligase: coaBC.
Step 4: Pantetheine 4'-phosphate => Dephospho-CoA. ATP + Pantetheine 4'-phosphate <=> Diphosphate + Dephospho-CoA (R03035, EC 2.7.7.3). Catalysed by pantetheine-phosphate adenylyltransferase: coaD (M0696_08185).
Step 5: Dephospho-CoA => CoA. ATP + Dephospho-CoA <=> ADP + CoA (R00130, EC 2.7.1.24). Catalysed by dephospho-CoA kinase: coaE (M0696_14555).

Reaction sequence 11 (genes listed for only part of it)
Step 1: Pimeloyl-[acyl-carrier protein] => 8-Amino-7-oxononanoate. Pimeloyl-[acyl-carrier protein] + L-Alanine <=> 8-Amino-7-oxononanoate + Acyl-carrier protein + CO2 (R10124, EC 2.3.1.47). Catalysed by 8-amino-7-oxononanoate synthase: bioF (M0696_15065).
Step 2: New starting compound: Pimeloyl-CoA => 8-Amino-7-oxononanoate. Pimeloyl-CoA + L-Alanine <=> 8-Amino-7-oxononanoate + CoA + CO2 (R03210, EC 2.3.1.47). Catalysed by 8-amino-7-oxononanoate synthase: bioF.
Step 3: 8-Amino-7-oxononanoate => 7,8-Diaminononanoate. Reaction R03231. No gene is listed for this step.
  Alternative to step 3: 8-Amino-7-oxononanoate => 7,8-Diaminononanoate. L-Lysine + 8-Amino-7-oxononanoate <=> L-2-Aminoadipate 6-semialdehyde + 7,8-Diaminononanoate (R10699, EC 2.6.1.105). Catalysed by lysine---8-amino-7-oxononanoate aminotransferase: bioA (M0696_15070).
Step 4: 7,8-Diaminononanoate => Dethiobiotin. ATP + 7,8-Diaminononanoate + CO2 <=> ADP + Orthophosphate + Dethiobiotin (R03182, EC 6.3.3.3). Catalysed by dethiobiotin synthetase: bioD (M0696_15060).
Step 5: Dethiobiotin => Biotin. Dethiobiotin + Sulfur donor + 2 S-Adenosyl-L-methionine + 2 e- + 2 H+ <=> Biotin + 2 L-Methionine + 2 5'-Deoxyadenosine (R01078, EC 2.8.1.6). Catalysed by biotin synthase: bioB (M0696_15055).

Reaction sequence 12
Step 1: GTP => (8S)-3',8-Cyclo-7,8-dihydroguanosine 5'-triphosphate. GTP + S-Adenosyl-L-methionine + Reduced acceptor <=> (8S)-3',8-Cyclo-7,8-dihydroguanosine 5'-triphosphate + 5'-Deoxyadenosine + L-Methionine + Acceptor (R09394, EC 4.1.99.22). Catalysed by GTP 3',8-cyclase: moaA (M0696_18660).

This pathway is Biosynthesis of cofactors - Bacillus rugosus.
KEGG pathway bry01240
Class: Pathway map
